D-Glutamine and D-glutamate metabolism in Mycobacterium kansasii ATCC 12478
Subsystem of KBase model GCF_000157895.3, a genome-scale metabolic model of Mycobacterium kansasii ATCC 12478. It holds 3 reactions and 3 genes.
The model file names no subsystems; reactions are grouped by the subsystem or pathway that their identifiers have in BiGG, VMH, KEGG or MetaCyc, so a group may be only a fragment of its pathway.

1. UDP-N-acetylmuramate:L-alanine ligase (ADP-forming) (rxn02286_c0), EC 6.3.2.8
   ATP + L-Alanine + UDP-MurNAc -> ADP + Phosphate + H+ + UDP-N-acetylmuramoyl-L-alanine  (cytosol)
   Genes: murC

2. UDP-N-acetylmuramoyl-L-alanine:D-glutamate ligase(ADP-forming) (rxn02008_c0), EC 6.3.2.9
   ATP + D-Glutamate + UDP-N-acetylmuramoyl-L-alanine -> ADP + Phosphate + H+ + UDP-N-acetylmuramoyl-L-alanyl-D-glutamate  (cytosol)
   Genes: murD

3. glutamate racemase (rxn00193_c0), EC 5.1.1.3
   L-Glutamate <-> D-Glutamate  (cytosol)
   Genes: murI